Retinol metabolism in Fervidobacterium nodosum (strain ATCC 35602 / DSM 5306 / Rt17-B1)
Subsystem of Path2Models BMID000000141605, a genome-scale metabolic model of Fervidobacterium nodosum (strain ATCC 35602 / DSM 5306 / Rt17-B1). It holds 1 reaction and 2 genes.
The model assigns no subsystems; reactions are grouped by the KEGG pathway of their KEGG reaction, so a group may be only a fragment of its pathway. Arrows are two-way because the pipeline did not curate directions.

- H2O + all-trans-retinyl palmitate <-> H(+) + palmitate + all-trans-retinol in the intracellular. retinyl-palmitate palmitohydrolase (EC 3.1.1.-, 3.1.1.1, 3.1.1.13, 3.1.1.21, 3.1.1.3, 3.1.1.64), encoded by MetaCyc_GC5M_522_MONOMER or MetaCyc_GC5M_882_MONOMER.